One subsystem of EMBL GEMs Clostridium bolteae 90A9, a genome-scale metabolic model of Clostridium bolteae 90A9: 10 reactions and 8 genes.
The model file names no subsystems; reactions are grouped by the subsystem or pathway that their identifiers have in BiGG, VMH, KEGG or MetaCyc, so a group may be only a fragment of its pathway.

- Cys-Gly + H2O → L-Cysteine + Glycine in the cytosol. Alanyl aminopeptidase (cys-gly) (EC 3.4.13.18), encoded by HMPREF1085_RS26680.
- O-Acetyl-L-serine + Reduced thioredoxin + Thiosulfate ⇌ Acetate + L-Cysteine + H+ + Sulfite + Oxidized thioredoxin in the cytosol. Cysteine synthase  Thiosulfate (EC 2.5.1.47, 2.5.1.49, 4.2.99.8), encoded by cysK.
- L-Cysteine + H2O → Hydrogen sulfide + Ammonium + Pyruvate in the cytosol. Cysteine Desulfhydrase (EC 4.4.1.8), encoded by HMPREF1085_RS21420.
- O-Acetyl-L-serine + Hydrogen sulfide → Acetate + L-Cysteine + H+ in the cytosol. Cysteine synthase (EC 2.5.1.65), encoded by cysK.
- L-Cysteine → L-Alanine + Sulfur in the cytosol. Cysteine desulfurase, encoded by HMPREF1085_RS26680.
- 2-Oxoglutarate + L-Cysteine ⇌ L-Glutamate + Mercaptopyruvate in the cytosol. Cysteine transaminase (EC 2.6.1.3), encoded by HMPREF1085_RS02650.
- O-Acetyl-L-serine + Hydrogen sulfide → Acetate + L-Cysteine in the cytosol. Cysteine synthase (EC 2.5.1.47, 2.5.1.65), encoded by cysK.
- ATP + GTP + H2O + Sulfate → Adenosine 5'-phosphosulfate + GDP + Phosphate + Diphosphate in the cytosol. Sulfate adenyltransferase (EC 2.7.7.4), encoded by tuf.
- Acetyl-CoA + L-Serine ⇌ O-Acetyl-L-serine + CoA in the cytosol. Serine O-acetyltransferase (EC 2.3.1.30), encoded by HMPREF1085_RS05385 or cysE.
- O-Acetyl-L-serine + Thiosulfate → Acetate + S-Sulfo-L-cysteine in the cytosol. O-acetyl-L-serine sulfhydrylase (EC 2.5.1.47), encoded by cysK or HMPREF1085_RS26250.

Genes: cysK, HMPREF1085_RS26680, HMPREF1085_RS21420, HMPREF1085_RS02650, tuf, HMPREF1085_RS05385, cysE, HMPREF1085_RS26250

Subsystem: Cysteine Metabolism